One subsystem of Path2Models BMID000000142666, a genome-scale metabolic model of Helicobacter pylori HUP-B14: 18 reactions and 17 genes.
The model assigns no subsystems; reactions are grouped by the KEGG pathway of their KEGG reaction, so a group may be only a fragment of its pathway. Arrows are two-way because the pipeline did not curate directions.

reaction | equation | compartment | EC | gene rule | PMID
D-fructose-1,6-bisphosphate D-glyceraldehyde-3-phosphate-lyase (glycerone-phosphate-forming) | D-fructofuranose 1,6-bisphosphate(4-) ⇌ D-glyceraldehyde 3-phosphate + glycerone phosphate | intracellular | 4.1.2.13 | HPB14_00850 | -
D-Fructose-1,6-bisphosphate 1-phosphohydrolase | H2O + D-fructofuranose 1,6-bisphosphate(4-) ⇌ beta-D-fructofuranose 6-phosphate(2-) + phosphate | intracellular | 3.1.3.11 | HPB14_07470 | -
ATP:D-fructose-6-phosphate 1-phosphotransferase | H(+) + D-fructofuranose 1,6-bisphosphate(4-) + ADP ⇌ ATP + beta-D-fructofuranose 6-phosphate(2-) | intracellular | 2.7.1.11 | HPB14_07470 | -
3-Phospho-D-glycerate:NAD+ 2-oxidoreductase | H(+) + NADH(2-) + 3-phospho-hydroxypyruvate ⇌ 3-phospho-D-glycerate + NAD(+) | intracellular | 1.1.1.95 | HPB14_04920 | -
2-Phospho-D-glycerate 2,3-phosphomutase | 3-phospho-D-glycerate ⇌ 2-phospho-D-glycerate | intracellular | 5.4.2.1, 5.4.2.4 | HPB14_04735 | -
2-phospho-D-glycerate hydro-lyase (phosphoenolpyruvate-forming) | H2O + phosphoenolpyruvate ⇌ 2-phospho-D-glycerate | intracellular | 4.2.1.11 | HPB14_00745 | -
methanol:NAD+ oxidoreductase | H(+) + NADH(2-) + formaldehyde ⇌ methanol + NAD(+) | intracellular | 1.1.1.244 | HPB14_02260 or HPB14_02305 | -
Methanol:oxygen oxidereductase | hydrogen peroxide + formaldehyde ⇌ methanol + dioxygen | intracellular | 1.1.3.13 | HPB14_02260 or HPB14_02305 | -
methanol:ferricytochrome-c oxidoreductase | 2 H(+) + 2 ferrocytochrome c + formaldehyde ⇌ methanol + 2 ferricytochrome c | intracellular | 1.1.2.7 | HPB14_02260 or HPB14_02305 | -
O-phospho-L-serine phosphohydrolase | H2O + O-phospho-L-serine ⇌ L-serine + phosphate | intracellular | 3.1.3.2, 3.1.3.26, 3.1.3.3, 3.1.3.8 | HPB14_03410 | -
5,10-Methylenetetrahydrofolate:glycine hydroxymethyltransferase | (6R)-5,10-methylenetetrahydrofolate + H2O + glycine ⇌ L-serine + (6S)-5,6,7,8-tetrahydrofolate | intracellular | 2.1.2.1 | HPB14_00885 | -
5,10-methylenetetrahydromethanopterin:glycine hydroxymethyltransferase | H2O + glycine + 5,10-methylenetetrahydromethanopterin(3-) ⇌ L-serine + 5,6,7,8-tetrahydromethanopterin(3-) | intracellular | 2.1.2.-, 2.1.2.1 | HPB14_00885 | -
L-Serine:glyoxylate aminotransferase | L-serine + glyoxylate ⇌ glycine + 3-hydroxypyruvate | intracellular | 2.6.1.45 | HPB14_00885 | -
acetyl-CoA:phosphate acetyltransferase | CoA + acetyl phosphate(2-) ⇌ acetyl-CoA(4-) + phosphate | intracellular | 2.3.1.8 | HPB14_04405 | -
pyruvate:ferredoxin 2-oxidoreductase (CoA-acetylating) | H(+) + CO(2) + reduced ferredoxin + acetyl-CoA(4-) ⇌ CoA + oxidized ferredoxin + pyruvate | intracellular | 1.2.7.-, 1.2.7.1 | HPB14_05185 or HPB14_05190 or HPB14_05195 or HPB14_05200 | -
ATP:pyruvate,water phosphotransferase | H2O + pyruvate + ATP ⇌ 2 H(+) + AMP + phosphoenolpyruvate + phosphate | intracellular | 2.7.9.2 | HPB14_00585 | -
Acetate:CoA ligase (AMP-forming) | diphosphate(3-) + AMP + acetyl-CoA(4-) ⇌ CoA + acetate + ATP | intracellular | 6.2.1.1 | HPB14_01960 | -
ATP:acetate phosphotransferase | acetyl phosphate(2-) + ADP ⇌ acetate + ATP | intracellular | 2.7.2.1, 2.7.2.15 | HPB14_04390 | -

Genes: HPB14_00850, HPB14_00745, HPB14_04735, HPB14_07470, HPB14_05185, HPB14_05190, HPB14_05195, HPB14_05200, HPB14_01960, HPB14_04920, HPB14_03410, HPB14_00885, HPB14_04405, HPB14_04390, HPB14_00585, HPB14_02260, HPB14_02305

Subsystem: Methane metabolism